999422.3 (emmamglass/ProbioticsAndWomensHealth), a genome-scale metabolic model of Segatella maculosa OT 289: subsystems with one or two reactions
The model file names no subsystems; reactions are grouped by the subsystem or pathway that their identifiers have in BiGG, VMH, KEGG or MetaCyc, so a group may be only a fragment of its pathway.
The model names genes by KEGG entries, such as mpi:Mpet_2012. These are probably homologs, not this organism's own genes.

Butirosin and neomycin biosynthesis
1. FMNH2:NAD+ oxidoreductase (rxn03974_c), EC 1.5.1.-, 1.5.1.29, 1.5.1.39
   NAD + FMNH2 ⇌ NADH + FMN + H+  (cytosol)
   Genes: mpi:Mpet_2012 or poc:NCTC13071_02248
2. FMN reductase (rxn13939_c), EC 1.5.1.-, 1.5.1.29, 1.5.1.38
   NADPH + FMN + H+ ⇌ NADP + FMNH2  (cytosol)
   Genes: mpi:Mpet_2012 or poc:NCTC13071_02248

lactose degradation II
1. 3-Ketolactose Hydrolase (rxn38162_c), EC 3.2.1.23
   3-Ketolactose + H2O ⇌ beta-D-Glucose + 3-Keto-beta-D-galactose  (cytosol)
   Genes: poc:NCTC13071_00828 or poc:NCTC13071_00467 or alus:STSP2_02529 or bth:BT_3293 or bsa:Bacsa_2277 or poc:NCTC13071_02040 or pdt:Prede_0791 or psn:Pedsa_3402 or lrs:PX52LOC_03356 or pgm:PGRAT_12305

N-Glycan biosynthesis
1. GDPmannose:dolichyl-phosphate O-beta-D-mannosyltransferase (rxn05918_c), EC 2.4.1.83
   GDP-mannose + Dolichyl phosphate + H+ ⇌ Dolichyl phosphate D-mannose + GDP  (cytosol)
   Genes: mba:Mbar_A1132 or poc:NCTC13071_00328 or lsh:CAB17_08195 or mesp:C1M53_31265 or acel:acsn021_30390

Sulfur metabolism
1. 3'-Phospho-5'-Adenylyl Sulfate 3'-Phosphohydrolase (rxn33222_c), EC 3.1.3.7
   3-phosphoadenylylsulfate + H2O → APS + Phosphate  (cytosol)
   Genes: poc:NCTC13071_02077
2. L-Homocysteine Hydrogen-Sulfide-Lyase (Deaminating; 2-Oxobutanoate-Forming) (rxn00949_c), EC 4.4.1.2
   H2O + Homocysteine → NH3 + H+ + 2-Oxobutyrate + H2S  (cytosol)

enterobacterial common antigen biosynthesis
1. Udp-N-Acetyl-D-Glucosamine:Undecaprenyl-Phosphate N-Acetyl-D-Glucosamine Phosphotransferase (rxn08040_c), EC 2.7.8.33
   UDP-N-acetylglucosamine + Undecaprenylphosphate ⇌ Undecaprenyl diphospho N-acetyl-glucosamine + UMP  (cytosol)
   Genes: gur:Gura_3046 or ffa:FFWV33_16615

Kdo transfer to lipid IVA III (Chlamydia)
1. Cmp-3-Deoxy-D-Manno-Oct-2-Ulosonate:(Kdo)2-Lipid Iva 3-Deoxy-D-Manno-Oct-2-Ulosonate Transferase [(2->8) Glycosidic Bond-Forming] (rxn16607_c), EC 2.4.99.14
   CMP-KDO + kdo2-lipid iva ⇌ Kdo3-lipid IVA + CMP + H+  (cytosol)
   Genes: hor:Hore_18890 or poc:NCTC13071_02495

Phenylpropanoid biosynthesis
1. Beta-D-Glucosyl-2-Coumarinate Glucohydrolase (rxn33569_c), EC 3.2.1.21
   beta-D-Glucosyl-2-coumarinate + H2O ⇌ 2-Coumarinate + beta-D-Glucose  (cytosol)
   Genes: pru:PRU_2730 or poc:NCTC13071_02130 or pdt:Prede_1842 or poc:NCTC13071_02000 or pdt:Prede_1835 or noa:BKM31_32915 or salh:HMF8227_00894 or mfol:DXT68_14260 or bun:Bun01g_10240 or ffa:FFWV33_15325 or lxy:O159_27230 or bcel:BcellWH2_02999 or drc:G0Q07_16110 or poc:NCTC13071_02129 or bfs:BF9343_2818 or lpk:LACPI_0678
2. S-Adenosyl-L-Methionine:Caffeoyl-Coa 3-O-Methyltransferase (rxn33703_c), EC 2.1.1.104
   5-Hydroxyferuloyl-CoA + S-Adenosyl-L-methionine ⇌ Sinapoyl-CoA + S-Adenosyl-homocysteine + H+  (cytosol)
   Genes: poc:NCTC13071_00529

Fluorobenzoate degradation
1. 5-fluoromuconolactone lactonohydrolase (rxn07908_c), EC 3.1.1.45
   5-Fluoromuconolactone + H2O ⇌ F- + 2 H+ + Maleylacetate  (cytosol)
   Genes: thc:TCCBUS3UF1_17280
2. 4-fluoromuconolactone lactonohydrolase (rxn07909_c), EC 3.1.1.45
   4-Fluoromuconolactone + H2O ⇌ 2 H+ + F- + Maleylacetate  (cytosol)
   Genes: thc:TCCBUS3UF1_17280

Glycosphingolipid biosynthesis - ganglio series
1. N-Acetyl-D-galactosaminyl-(N-acetylneuraminyl)-D-galactosyl-D- glucosylceramide N-acetylhexosaminohydrolase (rxn15478_c), EC 3.2.1.52
   GM2 + H2O ⇌ N-Acetyl-beta-D-galactosamine + GM3  (cytosol)
   Genes: pfus:ADJ77_12825 or pro:HMPREF0669_00577 or poc:NCTC13071_00180 or aswu:HUW51_05890 or poc:NCTC13071_00186 or gdj:Gdia_1396

superpathway of (Kdo)2-lipid A biosynthesis
1. D-Arabinose-5-Phosphate Aldose-Ketose-Isomerase (rxn32044_c), EC 5.3.1.13
   D-Ribulose5-phosphate ⇌ D-Arabinose5-phosphate  (cytosol)
   Genes: poc:NCTC13071_01897

Biosynthesis of type II polyketide products
1. R09354 (rxn16195_c)
   Plicamycin → 4'-keto-mithramycin + 2 H+  (cytosol)
   Genes: ag:CAK50787

beta-alanine biosynthesis II
1. Propionate--Coa Ligase (rxn28089_c), EC 6.2.1.1, 6.2.1.17
   ATP + CoA + Propionate → Propionyl-CoA + PPi + AMP + H+  (cytosol)
   Genes: poc:NCTC13071_02536 or rch:RUM_09930

Biosynthesis of unsaturated fatty acids
1. rxn07573 (rxn07573_c), EC 1.1.1.-
   3-Oxostearoyl-CoA + NADPH + H+ ⇌ 3-Hydroxystearoyl-CoA + NADP  (cytosol)
   Genes: poc:NCTC13071_02106 or peo:AS203_11610

Tropane, piperidine and pyridine alkaloid biosynthesis
1. pseudotropine:NADP+ 3-oxidoreductase (rxn02033_c), EC 1.1.1.206
   Tropine + NADP ⇌ Tropinone + NADPH + H+  (cytosol)
   Genes: fib:A6C57_06145

Biosynthesis of ansamycins
1. rxn04442 (rxn04442_c), EC 5.3.1.-
   Kanosamine 6-phosphate ⇌ Aminofructose 6-phosphate  (cytosol)
   Genes: poc:NCTC13071_02356
2. 1-deoxy-1-imino-D-erythrose 4-phosphate synthase (rxn38499_c), EC 2.2.1.1
   Aminofructose 6-phosphate + ribose-5-phosphate ⇌ Iminoerythrose 4-phosphate + Sedoheptulose7-phosphate  (cytosol)
   Genes: poc:NCTC13071_01634

Carbon fixation in photosynthetic organisms
1. Transketolase, Putative (rxn31366_c), EC 2.2.1.1
   D-fructose-6-phosphate + Glyceraldehyde3-phosphate ⇌ D-Erythrose4-phosphate + D-Xylulose5-phosphate  (cytosol)
   Genes: poc:NCTC13071_01634
2. Sedoheptulose 1,7-Bisphosphate D-Glyceraldehyde-3-Phosphate-Lyase (rxn31868_c), EC 4.1.2.-, 4.1.2.13
   Glycerone-phosphate + D-Erythrose4-phosphate ⇌ Sedoheptulose 1,7-bisphosphate  (cytosol)
   Genes: poc:NCTC13071_02388

Limonene and pinene degradation
1. Perillyl-alcohol:NAD+ oxidoreductase (rxn02772_c), EC 1.1.1.144
   Perillyl alcohol + NAD ⇌ Perillaldehyde + NADH + H+  (cytosol)
   Genes: ag:AAC25032

Arachidonic acid metabolism
1. Glutathione: 15-HPETE oxidoreductase (rxn04841_c), EC 1.11.1.9
   15(S)-HPETE + 2 GSH → Oxidized glutathione + 15(S)-HETE + H2O  (cytosol)
   Genes: nde:NIDE1235 or poc:NCTC13071_00275
2. Glutathione: 5-HPETE oxidoreductase (rxn04840_c), EC 1.11.1.9
   5(S)-HPETE + 2 GSH → 5-HETE + H2O + Oxidized glutathione  (cytosol)
   Genes: nde:NIDE1235 or poc:NCTC13071_00275

Biosynthesis of type II polyketide backbone
1. R09259 (rxn16119_c)
   3,5,7,9,11,13,15-Heptaoxo-hexadecanoyl-[acp] ⇌ 7,9,12-Octaketide intermediate 1  (cytosol)
   Genes: kphy:AOZ06_32105

D-Alanine metabolism
1. ALAR (rxn38030_c), EC 5.1.1.1
   L-Alanine ⇌ D-Alanine  (cytosol)
   Genes: aps:CFPG_122
2. ALAALAr (rxn38070_c), EC 6.3.2.4
   ATP + 2 D-Alanine → ADP + Phosphate + H+ + Ala-Ala  (cytosol)
   Genes: poc:NCTC13071_02543 or hhy:Halhy_2387

Polycyclic aromatic hydrocarbon degradation
1. Cis-4,5-Dihydroxycyclohexa-1(6),2-Diene-1,2-Dicarboxylate:Nad+ Oxidoreductase (rxn03587_c), EC 1.3.1.64
   Phthalate-4,5-cis-dihydrodiol + NAD → 4,5-Dihydroxyphthalate + NADH + H+  (cytosol)
   Genes: chrb:DK843_20170

Steroid hormone biosynthesis
1. Estrone 3-sulfate sulfohydrolase (rxn02798_c), EC 3.1.6.1, 3.1.6.2
   Estrone 3-sulfate + H2O → Estrone + Sulfate + H+  (cytosol)
   Genes: pcay:FRD00_07775

dTDP-3-acetamido-alpha-D-fucose biosynthesis
1. Dtdp-4-Dehydro-6-Deoxy-Alpha-D-Glucopyranose:Dtdp-3-Dehydro-6-Deoxy-Alpha-D-Galactopyranose Isomerase (rxn16742_c), EC 5.3.2.3
   dTDP-4-oxo-6-deoxy-D-glucose ⇌ TDP-3-keto-6-deoxy--alphaD-galactose  (cytosol)
   Genes: ag:AAS55720
2. Dtdp-3-Amino-3,6-Dideoxy-Alpha-D-Galactopyranose:2-Oxoglutarate Aminotransferase (rxn16665_c), EC 2.6.1.90
   dTDP-3-amino-3,6-dideoxy-alpha-D-galactopyranose + 2-Oxoglutarate ⇌ TDP-3-keto-6-deoxy--alphaD-galactose + L-Glutamate  (cytosol)
   Genes: ag:AAS55722

Styrene degradation
1. rxn03704 (rxn03704_c), EC 1.13.11.2
   3-Vinylcatechol + O2 → 2-Hydroxy-6-oxoocta-2,4,7-trienoate + H+  (cytosol)
   Genes: sdj:NCTC13534_00262
2. Acrylamidase (rxn38278_c), EC 3.5.1.4
   Acrylamide + H2O → Acrylate + NH3  (cytosol)
   Genes: lagg:B0E33_10030 or vei:Veis_0353

Xylene degradation
1. 4-Methylcatechol:oxygen 2,3-oxidoreductase(decyclizing) (rxn03607_c), EC 1.13.11.2
   4-Methylcatechol + O2 → 2-Hydroxy-5-methyl-cis,cis-muconic semialdehyde + H+  (cytosol)
   Genes: sdj:NCTC13534_00262
2. 3-Methylcatechol:oxygen 2,3-oxidoreductase(decyclizing) (rxn02861_c), EC 1.13.11.2
   3-Methylcatechol + O2 → 2-Hydroxy-6-oxo-hept-2,4-dienoate + H+  (cytosol)
   Genes: sdj:NCTC13534_00262

Tryptophan metabolism
1. Indole Acetamide Hydrolase (rxn38702_c), EC 3.5.1.4
   Indole-3-acetamide + H2O → Indoleacetate + NH3  (cytosol)
   Genes: lagg:B0E33_10030 or vei:Veis_0353

superpathway of seleno-compound metabolism
1. O3-Acetyl-L-serine acetate-lyase (adding hydrogen sulfide) (rxn35480_c), EC 2.5.1.47
   O-Acetyl-L-serine + Selenide ⇌ Selenocysteine + Acetate  (cytosol)
   Genes: poc:NCTC13071_00297 or pfla:Pflav_073950

Lipoic acid metabolism
1. octanoyl-[acp]:protein N6-octanoyltransferase (rxn07580_c), EC 2.3.1.181
   Apoprotein + Octanoyl-ACP ⇌ Protein N6-(octanoyl)lysine + H+ + ACP  (cytosol)
   Genes: pgn:PGN_1131

Rapoport-Luebering glycolytic shunt
1. Mipp1 (rxn21401_c), EC 3.1.3.80
   DPG + H2O ⇌ Phosphate + 2-Phospho-D-glycerate  (cytosol)
   Genes: fmo:C4N19_07540 or fpp:FPB0191_00112

Caprolactam degradation
1. N-cyclohexylformamide hydro-lyase (rxn04023_c), EC 4.2.1.103
   N-Cyclohexylformamide + H+ ⇌ Cyclohexyl isocyanide + H2O  (cytosol)
   Genes: aba:Acid345_2446
2. epsilon-Caprolactone lactonohydrolase (rxn02663_c), EC 3.1.1.-, 3.1.1.17
   2-Oxepanone + H2O → 6-Hydroxyhexanoate + H+  (cytosol)
   Genes: add:HUW48_06260

molybdenum cofactor biosynthesis
1. Adenylyl-Molybdopterin:Molybdate Molybdate Transferase (Amp-Forming) (rxn16583_c), EC 2.10.1.1
   Molybdate + 5'-O-{[({[(5aR,8R,9aR)-2-amino-4-oxo-6-sulfanyl-7-sulfido-3,5,5a,8,9a,10-hexahydro-4H-pyrano[3,2-g]pteridin-8-yl]methoxy}phosphinato)oxy]phosphinato}adenosine + H+ ⇌ Mo-molybdopterin + H2O + AMP  (cytosol)
   Genes: aai:AARI_04680 or iva:Isova_2221

Phosphonate and phosphinate metabolism
1. Phosphonoacetate phosphonohydrolase (rxn00228_c), EC 3.11.1.2
   Fosfonet + H2O → Phosphate + Acetate + H+  (cytosol)
   Genes: smaz:LH19_15825

Clavulanic acid biosynthesis
1. clavulanate:NADP+ oxidoreductase (rxn14321_c)
   Clavulanate-9-aldehyde + NADPH + H+ ⇌ Clavulanate + NADP  (cytosol)
   Genes: sclf:BB341_07840

Ascorbate and aldarate metabolism
1. L-Gulono-1,4-lactone lactonohydrolase (rxn32924_c), EC 3.1.1.17, 3.1.1.25
   L-Gulonolactone + H2O ⇌ Gulonate + H+  (cytosol)
   Genes: add:HUW48_06260

2-amino-3-carboxymuconate semialdehyde degradation to glutaryl-CoA
1. rxn44063_c
   NAD + 2-Oxoadipate ⇌ (3E)-2-oxohex-3-enedioate + NADH + H+  (cytosol)

capsaicin biosynthesis
1. rxn41088_c
   Isobutyryl-CoA + 9 NADPH + 8 H+ + 2 Malonyl-acyl-carrierprotein- ⇌ (E)-8-methyl-6-nonenoate + 5 H2O + 9 NADP + CoA + 2 ACP  (cytosol)
2. RXN-8926 (rxn25238_c)
   3 H2O + H+ + Isobutyryl-CoA + 2 Malonyl-acyl-carrierprotein- ⇌ 4 O2 + CoA + 2 ACP + (E)-8-methyl-6-nonenoate  (cytosol)

rubber biosynthesis
1. Farnesyl Diphosphate:Isopentenyl Diphosphate Farnesyl Cistransferase (rxn03843_c), EC 2.5.1.-
   Isopentenyldiphosphate + Farnesyldiphosphate → trans,trans,cis-Geranylgeranyl diphosphate + PPi + H+  (cytosol)

L-methionine biosynthesis IV (archaea)
1. rxn41427_c, EC 2.8.1.m
   2 Reduced-ferredoxins + 3 H+ + H2S + L-Aspartate4-semialdehyde ⇌ 2 Oxidized-ferredoxins + H2O + Homocysteine  (cytosol)

iron reduction and absorption
1. RXN-9458.ce (rxn25583_c)
   2 Fe2+ [extracellular] ⇌ 2 Fe2+ [cytosol]

L-lysine degradation VI
1. L-Lysine:2-Oxoglutarate 6-Aminotransferase (rxn39268_c)
   2-Oxoglutarate + L-Lysine ⇌ Allysine + L-Glutamate  (cytosol)

superpathway of fatty acid biosynthesis initiation (E. coli)
1. Malonyl-[Acyl-Carrier-Protein] Carboxy-Lyase (rxn08861_c), EC 2.3.1.-, 2.3.1.41, 4.1.1.-
   Malonyl-acyl-carrierprotein- ⇌ CO2 + Acetyl-ACP  (cytosol)

superpathway of branched chain amino acid biosynthesis
1. rxn45899_c
   L-Threonine ⇌ H2O + 2-Aminobut-2-enoate  (cytosol)

orthanilate degradation
1. RXN-13120 (rxn23401_c)
   (2Z,4E)-2-hydroxyhexa-2,4-dienedioate ⇌ (3E)-2-oxohex-3-enedioate  (cytosol)

4-aminophenol degradation
1. benzene-1,4-diol synthase (rxn42899_c), EC 3.5.4.-
   H2O + H+ + p-Aminophenol ⇌ Quinol + NH3  (cytosol)

toluene degradation IV (aerobic) (via catechol)
1. rxn40789_c, EC 1.2.1.85
   H2O + NAD + 2-Hydroxymuconic semialdehyde ⇌ NADH + 2 H+ + (2Z,4E)-2-hydroxyhexa-2,4-dienedioate  (cytosol)

mevalonate pathway II (archaea)
1. phosphomevalonate decarboxylase (rxn20838_c)
   H+ + 5-phosphomevalonate → H2O + CO2 + Isopentenyl phosphate  (cytosol)

L-lysine degradation XI (mammalian)
1. L-Alpha-Aminoadipate Delta-Semialdehyde:Nad+ Oxidoreductase (rxn17202_c), EC 1.2.1.31
   H2O + Allysine + NAD(P)+ ⇌ 2 H+ + L-2-Aminoadipate + NADH-P-OR-NOP  (cytosol)

poly(ribitol phosphate) wall teichoic acid biosynthesis I (B. subtilis)
1. Udp-N-Acetyl-D-Mannosamine:N-Acetyl-Beta-D-Glucosaminyldiphosphoundecaprenol Beta-1,4-N-Acetylmannosaminyltransferase (rxn03852_c), EC 2.4.1.187
   Undecaprenyl diphospho N-acetyl-glucosamine + UDP-N-acetyl-D-mannosamine ⇌ N-Acetyl-beta-D-mannosaminyl-1,4-N-acetyl-D- glucosaminyldiphosphoundecaprenol + UDP  (cytosol)

L-lysine biosynthesis I
1. L-Aspartate-4-Semialdehyde Hydro-Lyase (Adding Pyruvate And Cyclizing) (rxn01644_c), EC 4.2.1.52
   Pyruvate + L-Aspartate4-semialdehyde → Dihydrodipicolinate + 2 H2O + H+  (cytosol)

Bisphenol degradation
1. aryl-ester hydrolase (rxn04702_c), EC 3.1.1.-, 3.1.1.2
   H2O + 4-Hydroxyphenylacetate ⇌ Acetate + Quinol  (cytosol)

nitrate reduction I (denitrification)
1. Trans-Rxn0-239.Cp (rxn09004_c)
   Nitrite [extracellular] + Nitrate [extracellular] ⇌ Nitrite [cytosol] + Nitrate [cytosol]

nitrate reduction II (assimilatory)
1. Ferredoxin-Nitrite Reductase (rxn19701_c), EC 1.7.7.1
   2 H2O + NH3 + 6 Oxidized-ferredoxins ⇌ 7 H+ + Nitrite + 6 Reduced-ferredoxins  (cytosol)

archaetidylserine and archaetidylethanolamine biosynthesis
1. rxn45744_c
   (2S)-2,3-bis{[(3R,7R,11R)-3,7,11,15-tetramethylhexadecyl]oxy}propyl phosphate + 16 Oxidized-ferredoxins ⇌ 2,3-Bis-O-(geranylgeranyl)glycerol 1-phosphate + 16 H+ + 16 Reduced-ferredoxins  (cytosol)
2. rxn46348_c, EC 1.3.1.101
   8 NAD(P)+ + (2S)-2,3-bis{[(3R,7R,11R)-3,7,11,15-tetramethylhexadecyl]oxy}propyl phosphate ⇌ 8 H+ + 2,3-Bis-O-(geranylgeranyl)glycerol 1-phosphate + 8 NADH-P-OR-NOP  (cytosol)

nitrogen fixation I (ferredoxin)
1. NITROGENASE-RXN (rxn20289_c), EC 1.18.6.1
   16 H2O + 16 ATP + N2 + 8 Reduced-ferredoxins ⇌ 16 ADP + 16 Phosphate + 2 NH3 + 6 H+ + H2 + 8 Oxidized-ferredoxins  (cytosol)